One subsystem of new_model_v2 (LewisLabUCSD/celegans_reconciliation), a genome-scale metabolic model of an organism or community that the file does not name: 68 reactions and 10 genes.

- 2 H+ + O2 + Stearoyl-CoA (n-C18:0CoA) + 2 ferrocytochrome b5 → 2 H2O + Octadecenoyl-CoA (n-C18:1CoA) + 2 ferricytochrome b5 in the mitochondrion. Stearoyl-CoA 9-desaturase (EC 1.14.19.1), encoded by (W02A2.1) or (W06D12.3). PMID 10872837, 11035803, 12502713. proteins: W02A2.1, W06D12.3
- H+ + Malonyl-CoA + Palmitoyl-CoA (n-C16:0CoA) → CO2 + CoA + 3-oxo-stearoyl-CoA in the cytosol. 3-oxo-stearoyl-[acyl-carrier protein] synthase (EC 2.3.1.-), no gene assigned.
- H+ + NADPH + 3-oxo-stearoyl-CoA → NADP+ + (S)-3-Hydroxyoctadecanoyl-CoA in the cytosol. 3-oxo-stearoyl-CoA-reductase (EC 1.1.1.-), no gene assigned.
- (S)-3-Hydroxyoctadecanoyl-CoA → H2O + trans-Octadec-2-enoyl-CoA in the cytosol. 3-hydroxystearoyl-dehydratase (EC 4.2.1.59), no gene assigned.
- H+ + NADPH + trans-Octadec-2-enoyl-CoA → NADP+ + Stearoyl-CoA (n-C18:0CoA) in the cytosol. trans-2,3-stearoyl-CoA-reductase (NADPH, B-specific) (EC 1.3.1.-), no gene assigned.
- H2O + Stearoyl-CoA (n-C18:0CoA) ⇌ H+ + CoA + octadecanoate (n-C18:0) in the cytosol. Stearoyl-CoA hydrolase (EC 3.1.2.2), encoded by (W03D8.8) or (K05B2.4) or (T05E7.1). proteins: W03D8.8, K05B2.4, T05E7.1
- 2 H+ + O2 + Stearoyl-CoA (n-C18:0CoA) + 2 ferrocytochrome b5 → 2 H2O + Octadecenoyl-CoA (n-C18:1CoA) + 2 ferricytochrome b5 in the cytosol. Stearoyl-CoA 9-desaturase (EC 1.14.19.1), encoded by (F10D2.9) or (VZK822L.1) or (T13F2.1) or (W08D2.4) or (W02A2.1) or (W06D12.3). PMID 10872837, 11035803, 12502713. proteins: F10D2.9, VZK822L.1, T13F2.1, W08D2.4, W02A2.1, W06D12.3
- H2O + Octadecenoyl-CoA (n-C18:1CoA) ⇌ H+ + CoA + oleate in the cytosol. RXN_9666_c (EC 3.1.2.2), encoded by (W03D8.8) or (K05B2.4). proteins: W03D8.8, K05B2.4
- H+ + NADPH + acetoacetyl-[acp] → NADP+ + (R)-3-hydroxybutanoyl-[acp] in the cytosol. acetoacetyl-[acyl-carrier protein] reductase (EC 1.1.1.100), encoded by F32H2.5. proteins: F32H2.5
- (R)-3-hydroxybutanoyl-[acp] → H2O + crotonyl-[acp] in the cytosol. Crotonoyl-[acyl-carrier protein] hydratase (EC 4.2.1.58), encoded by F32H2.5. proteins: F32H2.5
- NADP+ + crotonyl-[acp] → H+ + NADPH + butyryl-[acp] in the cytosol. Crotonyl-[acyl-carrier protein] reductase (NADP) (EC 1.3.1.39), encoded by F32H2.5. proteins: F32H2.5
- Malonyl-CoA + butyryl-[acp] → CO2 + CoA + 3-oxo-hexanoyl-[acp] in the cytosol. 3-oxo-hexanoyl-[acyl-carrier protein] synthase (EC 2.3.1.41), encoded by F32H2.5. proteins: F32H2.5
- H+ + NADPH + 3-oxo-hexanoyl-[acp] → NADP+ + (R)-3-hydroxyhexanoyl-[acp] in the cytosol. 3-hydroxyhexanoyl-[acyl-carrier protein] reductase (EC 1.1.1.100), encoded by F32H2.5. proteins: F32H2.5
- (R)-3-hydroxyhexanoyl-[acp] → H2O + trans hex-2-enoyl-[acp] in the cytosol. 3-hydroxyhexanoyl-[acyl-carrier protein] dehydratase (EC 4.2.1.59), encoded by F32H2.5. proteins: F32H2.5
- H+ + NADPH + trans hex-2-enoyl-[acp] → NADP+ + hexanoyl-[acp] in the cytosol. trans hex-2-enoyl-[acp] reductase (NADPH, B-specific) (EC 1.3.1.39), encoded by F32H2.5. proteins: F32H2.5
- Malonyl-CoA + hexanoyl-[acp] → CO2 + CoA + 3-oxo-octanoyl-[acp] in the cytosol. 3-oxo-octanoyl-[acyl-carrier protein] synthase (EC 2.3.1.41), encoded by F32H2.5. proteins: F32H2.5
- H+ + NADPH + 3-oxo-octanoyl-[acp] → NADP+ + (R)-3-hydroxyoctanoyl-[acp] in the cytosol. 3-oxo-octanoyl-[acyl-carrier protein] reductase (EC 1.1.1.100), encoded by F32H2.5. proteins: F32H2.5
- (R)-3-hydroxyoctanoyl-[acp] → H2O + trans oct-2-enoyl-[acp] in the cytosol. 3-hydroxyoctanoyl-[acyl-carrier protein] dehydratase (EC 4.2.1.59), encoded by F32H2.5. proteins: F32H2.5
- H+ + NADPH + trans oct-2-enoyl-[acp] → NADP+ + octanoyl-[acp] in the cytosol. trans oct-2-enoyl-[acyl-carrier protein] reductase (NADPH, B-specific) (EC 1.3.1.39), encoded by F32H2.5. proteins: F32H2.5
- Malonyl-CoA + octanoyl-[acp] → CO2 + CoA + 3-oxo-decanoyl-[acp] in the cytosol. 3-oxo-decanoyl-[acyl-carrier protein] synthase (EC 2.3.1.41), encoded by F32H2.5. proteins: F32H2.5
- H+ + NADPH + 3-oxo-decanoyl-[acp] → NADP+ + (R)-3-hydroxydecanoyl-[acp] in the cytosol. 3-oxo-decanoyl-[acyl-carrier protein] reductase (EC 1.1.1.100), encoded by F32H2.5. proteins: F32H2.5
- (R)-3-hydroxydecanoyl-[acp] → H2O + trans-Delta(2)-decenoyl-[acp] in the cytosol. RXN_9655_c (EC 4.2.1.59), encoded by F32H2.5. proteins: F32H2.5
- H+ + NADPH + trans-Delta(2)-decenoyl-[acp] → NADP+ + decanoyl-[acp] in the cytosol. trans-Δ2-decenoyl-[acp]reductase (NADPH,                        B-specific) (EC 1.3.1.39), encoded by F32H2.5. proteins: F32H2.5
- Diphosphate + H+ + AMP + decanoyl-[acp] → ATP + caprate + holo-[acp] in the cytosol. fatty acyl-ACP thioesterase (EC 6.2.1.20), no gene assigned.
- Malonyl-CoA + decanoyl-[acp] → CO2 + CoA + 3-oxo-dodecanoyl-[acp] in the cytosol. 3-oxo-dodecanoyl-[acyl-carrier protein] synthase (EC 2.3.1.41), encoded by F32H2.5. proteins: F32H2.5
- H+ + NADPH + 3-oxo-dodecanoyl-[acp] → NADP+ + (R)-3-hydroxydodecanoyl-[acp] in the cytosol. 3-oxo-dodecanoyl-[acyl-carrier protein] reductase (EC 1.1.1.100), encoded by F32H2.5. proteins: F32H2.5
- (R)-3-hydroxydodecanoyl-[acp] → H2O + trans dodec-2-enoyl-[acp] in the cytosol. 3-hydroxydodecanoyl-[acyl-carrier protein] dehydratase (EC 4.2.1.59), encoded by F32H2.5. proteins: F32H2.5
- H+ + NADPH + trans dodec-2-enoyl-[acp] → NADP+ + dodecanoyl-[acp] in the cytosol. trans dodec-2-enoyl-[acyl-carrier protein] reductase (NADPH, B-specific) (EC 1.3.1.39), encoded by F32H2.5. proteins: F32H2.5
- Malonyl-CoA + dodecanoyl-[acp] → CO2 + CoA + 3-oxo-myristoyl-[acp] in the cytosol. 3-oxo-meristoyl-[acyl-carrier protein] synthase (EC 2.3.1.41), encoded by F32H2.5. proteins: F32H2.5
- H+ + NADPH + 3-oxo-myristoyl-[acp] → NADP+ + (3R)-3-hydroxymyristoyl-[acp] in the cytosol. 3-oxo-meristoyl-[acyl-carrier protein] reductase (EC 1.1.1.100), encoded by F32H2.5. proteins: F32H2.5
- (3R)-3-hydroxymyristoyl-[acp] → H2O + trans tetradec-2-enoyl-[acp] in the cytosol. 3-hydroxymyristoyl-[acyl-carrier protein] dehydratase (EC 4.2.1.59), encoded by F32H2.5. proteins: F32H2.5
- H+ + NADPH + trans tetradec-2-enoyl-[acp] → NADP+ + myristoyl-[acp] in the cytosol. trans tetradec-2-enoyl-[acyl-carrier-protein] reductase (NADPH, B-specific) (EC 1.3.1.39), encoded by F32H2.5. proteins: F32H2.5
- Malonyl-CoA + myristoyl-[acp] → CO2 + CoA + 3-oxo-palmitoyl-[acp] in the cytosol. 3-oxo-palmitoyl-[acyl-carrier protein] synthase (EC 2.3.1.41), encoded by F32H2.5. proteins: F32H2.5
- H+ + NADPH + 3-oxo-palmitoyl-[acp] → NADP+ + (R)-3-hydroxypalmitoyl-[acp] in the cytosol. 3-oxo-palmitoyl-[acyl-carrier protein] reductase (EC 1.1.1.100), encoded by F32H2.5. proteins: F32H2.5
- (R)-3-hydroxypalmitoyl-[acp] → H2O + trans hexadec-2-enoyl-[acp] in the cytosol. 3-hydroxypalmitoyl-[acyl-carrier protein] dehydratase (EC 4.2.1.61), encoded by F32H2.5. proteins: F32H2.5
- H+ + NADPH + trans hexadec-2-enoyl-[acp] → NADP+ + palmitoyl-[acp] in the cytosol. trans hexadecenoyl-[acp] reductase (NADPH, B-specific) (EC 1.3.1.39), encoded by F32H2.5. proteins: F32H2.5
- H+ + Malonyl-CoA + palmitoyl-[acp] → CO2 + CoA + 3-oxo-stearoyl-[acp] in the cytosol. 3-oxo-stearoyl-[acyl-carrier protein] synthase (EC 2.3.1.41), encoded by F32H2.5. proteins: F32H2.5
- H+ + NADPH + 3-oxo-stearoyl-[acp] → NADP+ + (R)-3-hydroxystearoyl-[acp] in the cytosol. 3-oxo-stearoyl-[acyl-carrier protein] reductase (EC 1.1.1.100), encoded by F32H2.5. proteins: F32H2.5
- (R)-3-hydroxystearoyl-[acp] → H2O + trans-octadec-2-enoyl-[acp] in the cytosol. 3-hydroxystearoyl-[acyl-carrier protein] dehydratase (EC 4.2.1.59), encoded by F32H2.5. proteins: F32H2.5
- H+ + NADH + trans-octadec-2-enoyl-[acp] → NAD+ + stearoyl-[acp] in the cytosol. trans-octadec-2-enoyl-[acyl-carrier-protein] reductase (EC 1.3.1.39), encoded by F32H2.5. proteins: F32H2.5
- H+ + Malonyl-CoA + stearoyl-[acp] → CO2 + CoA + 3-oxo-arachidoyl-[acp] in the cytosol. beta-ketoacyl-ACP synthesis (EC 2.3.1.41), encoded by F32H2.5. proteins: F32H2.5
- NADPH + 3-oxo-arachidoyl-[acp] → NADP+ + (R)-3-hydroxyarachidoyl-[acp] in the cytosol. beta-ketoacyl-acp reductase (EC 1.1.1.100), encoded by F32H2.5. proteins: F32H2.5
- (R)-3-hydroxyarachidoyl-[acp] → H2O + H+ + trans-eicos-2-enoyl-[acp] in the cytosol. 3-hydroxyarchidoyl-[acp] dehydrase (EC 4.2.1.-), encoded by F32H2.5. proteins: F32H2.5
- H+ + NADH + trans-eicos-2-enoyl-[acp] → NAD+ + arachidoyl-[acp] in the cytosol. trans-eicos-2-enoyl-[acyl-carrier protein] reductase (NADPH, B-specific) (EC 1.3.1.39), encoded by F32H2.5. proteins: F32H2.5
- Malonyl-CoA + arachidoyl-[acp] → CO2 + CoA + 3-oxo-behenoyl-[acp] in the cytosol. 3-oxo-behenoyl-[acp] synthase (EC 2.3.1.-), encoded by F32H2.5. proteins: F32H2.5
- NADPH + 3-oxo-behenoyl-[acp] → NADP+ + (R)-3-hydroxybehenoyl-[acp] in the cytosol. 3-oxobehenoyl-[acyl-carrier protein] reductase (EC 1.1.1.100), encoded by F32H2.5. proteins: F32H2.5
- (R)-3-hydroxybehenoyl-[acp] → H2O + H+ + trans-docos-2-enoyl-[acp] in the cytosol. 3-hydroxybehenoyl-[acp] dehydrase (EC 4.2.1.-), encoded by F32H2.5. proteins: F32H2.5
- H+ + NADH + trans-docos-2-enoyl-[acp] → NAD+ + behenoyl-[acp] in the cytosol. trans-docos-2-enoyl-[acyl-carrier protein] reductase (NADPH, B-specific) (EC 1.3.1.39), encoded by F32H2.5. proteins: F32H2.5
- H2O + behenoyl-[acp] → behenate + holo-[acp] in the cytosol. acyl-ACP-hydrolase (EC 3.1.2.14), encoded by F32H2.5. proteins: F32H2.5
- Malonyl-CoA + behenoyl-[acp] → CO2 + CoA + 3-oxo-lignoceroyl-[acp] in the cytosol. 3-oxo-lignoceroyl-[acyl-carrier protein] synthase (EC 2.3.1.-), encoded by F32H2.5. proteins: F32H2.5
- NADPH + 3-oxo-lignoceroyl-[acp] → NADP+ + (R)-3-hydroxylignoceroyl-[acp] in the cytosol. 3-oxo-lignoceroyl-[acyl-carrier protein] reductase (EC 1.1.1.100), encoded by F32H2.5. proteins: F32H2.5
- (R)-3-hydroxylignoceroyl-[acp] → H2O + H+ + trans-tetracos-2-enoyl-[acp] in the cytosol. 3-hydroxylignoceroyl-[acyl-carrier protein] dehydratase (EC 4.2.1.-), encoded by F32H2.5. proteins: F32H2.5
- H+ + NADH + trans-tetracos-2-enoyl-[acp] → NAD+ + lignoceroyl-[acp] in the cytosol. trans-tetracos-2-enoyl-[acyl-carrier protein] reductase (NADPH, B-specific) (EC 1.3.1.39), encoded by F32H2.5. proteins: F32H2.5
- Malonyl-CoA + lignoceroyl-[acp] → CO2 + CoA + 3-oxo-cerotoyl-[acp] in the cytosol. RXN_10059_c (EC 2.3.1.-), encoded by F32H2.5. proteins: F32H2.5
- NADPH + 3-oxo-cerotoyl-[acp] → NADP+ + (R)-3-hydroxycerotoyl-[acp] in the cytosol. RXN_10060_c (EC 1.1.1.100), encoded by F32H2.5. proteins: F32H2.5
- (R)-3-hydroxycerotoyl-[acp] → H2O + H+ + trans-hexacos-2-enoyl-[acp] in the cytosol. 3-hydroxycerotyl-[acp] dehydrase (EC 4.2.1.-), encoded by F32H2.5. proteins: F32H2.5
- H+ + NADH + trans-hexacos-2-enoyl-[acp] → NAD+ + cerotoyl-[acp] in the cytosol. trans-hexacos-2-enoyl-[acp] reductase (EC 1.3.1.39), encoded by F32H2.5. proteins: F32H2.5
- CoA + cerotoyl-[acp] → cerotoyl-CoA + holo-[acp] in the cytosol. cerotoyl-[acyl-carrier protein] reductase (EC 2.3.1.-), encoded by F32H2.5. proteins: F32H2.5
- H2O + cerotoyl-[acp] → cerotate + holo-[acp] in the cytosol. acyl-ACP-hydrolase (EC 3.1.2.14), encoded by F32H2.5. proteins: F32H2.5
- H2O + lignoceroyl-[acp] → lignocerate + holo-[acp] in the cytosol. acyl-ACP-hydrolase (EC 3.1.2.14), encoded by F32H2.5. proteins: F32H2.5
- H2O + arachidoyl-[acp] → arachidate + holo-[acp] in the cytosol. acyl-ACP-hydrolase (EC 3.1.2.14), encoded by F32H2.5. proteins: F32H2.5
- H2O + stearoyl-[acp] → octadecanoate (n-C18:0) + holo-[acp] in the cytosol. Fatty acyl ACP hydrolase (EC 3.1.2.14), encoded by F32H2.5. proteins: F32H2.5
- H2O + palmitoyl-[acp] → Hexadecanoate (n-C16:0) + holo-[acp] in the cytosol. RXN_9549_c (EC 3.1.2.14), encoded by F32H2.5. proteins: F32H2.5
- H2O + myristoyl-[acp] → tetradecanoate (n-C14:0) + holo-[acp] in the cytosol. myristoyl-ACP hydrolase activity (EC 3.1.2.14), encoded by F32H2.5. proteins: F32H2.5
- H2O + dodecanoyl-[acp] → Dodecanoate (n-C12:0) + holo-[acp] in the cytosol. Dodecanoyl-[acyl-carrier protein] hydrolase (EC 3.1.2.21), no gene assigned.
- Diphosphate + AMP + octanoyl-[acp] → ATP + octanoate + holo-[acp] in the cytosol. Acyl-[acyl-carrier-protein] synthetase  (n-C8:0) (EC 6.2.1.20), no gene assigned.
- H2O + hexanoyl-[acp] → H+ + Hexanoate + holo-[acp] in the cytosol. RXN909_202_c, no gene assigned.
- H2O + butyryl-[acp] → H+ + butyrate + holo-[acp] in the cytosol. RXN909_203_c, no gene assigned.

Genes: F32H2.5, W02A2.1, W06D12.3, W03D8.8, K05B2.4, T05E7.1, F10D2.9, VZK822L.1, T13F2.1, W08D2.4

Subsystem: fatty acid biosynthesis